Path2Models BMID000000142401: Lipoic acid metabolism
Organism: Staphylococcus pseudintermedius (strain ED99)
4 reactions and 3 genes.
The model assigns no subsystems; reactions are grouped by the KEGG pathway of their KEGG reaction, so a group may be only a fragment of its pathway. Arrows are two-way because the pipeline did not curate directions.

reaction | equation | compartment | EC | gene rule | PMID
octanoyl-[acp]:sulfur sulfurtransferase | 2 5'-deoxyadenosine + 2 L-methionine zwitterion + Lipoyl-[acp] ⇌ 2 S-adenosyl-L-methionine + 2 a sulfur acceptor + octanoyl-[acyl-carrier protein] | intracellular | 2.8.1.8 | SPSE_1909 | -
protein N6-(octanoyl)lysine:sulfur sulfurtransferase | 2 5'-deoxyadenosine + 2 L-methionine zwitterion + a [lipoyl-carrier protein] N6-lipoyl-L-lysine ⇌ 2 S-adenosyl-L-methionine + Protein N6-(octanoyl)lysine + 2 a sulfur acceptor | intracellular | 2.8.1.8 | SPSE_1909 | -
R07771 | AMP + a [lipoyl-carrier protein] N6-lipoyl-L-lysine ⇌ lipoyl-AMP(1-) + apoprotein | intracellular | 2.7.7.63 | SPSE_1265 or SPSE_1785 | -
ATP:lipoate adenylyltransferase | H(+) + lipoate + ATP ⇌ diphosphate(3-) + lipoyl-AMP(1-) | intracellular | 2.7.7.63 | SPSE_1265 or SPSE_1785 | -